One subsystem of Path2Models BMID000000140389, a genome-scale metabolic model of Brucella suis VBI22: 30 reactions and 52 genes.
The model assigns no subsystems; reactions are grouped by the KEGG pathway of their KEGG reaction, so a group may be only a fragment of its pathway. Arrows are two-way because the pipeline did not curate directions.

reaction | equation | compartment | EC | gene rule | PMID
isocitrate hydro-lyase (cis-aconitate-forming) | H2O + cis-aconitate(3-) <=> isocitrate(3-) | intracellular | 4.2.1.3 | BSVBI22_A0093 | -
isocitrate glyoxylate-lyase (succinate-forming) | isocitrate(3-) <=> succinate(2-) + glyoxylate | intracellular | 4.1.3.1 | BSVBI22_A1608 | -
acetyl-CoA:glyoxylate C-acetyltransferase (thioester-hydrolysing, carboxymethyl-forming) | H2O + acetyl-CoA(4-) + glyoxylate <=> H(+) + CoA + (S)-malate | intracellular | 2.3.3.9, 4.1.3.2 | BSVBI22_A1644 or MetaCyc_GJTI_1680_MONOMER | -
(S)-malate:NAD+ oxidoreductase | H(+) + NADH(2-) + oxaloacetate <=> NAD(+) + (S)-malate | intracellular | 1.1.1.299, 1.1.1.37, 1.1.1.38 | BSVBI22_A1923 | -
(S)-Malate:CoA ligase (ADP-forming) | CoA + ATP + (S)-malate <=> (S)-malyl-CoA + ADP + phosphate | intracellular | 6.2.1.9 | MetaCyc_GJTI_1966_MONOMER | -
(3S)-3-carboxy-3-hydroxypropanoyl-CoA glyoxylate-lyase (acetyl-CoA-forming) | acetyl-CoA(4-) + glyoxylate <=> (S)-malyl-CoA | intracellular | 4.1.3.24 | MetaCyc_GJTI_2393_MONOMER | -
D-Glycerate:NAD+ 2-oxidoreductase | H(+) + NADH(2-) + 3-hydroxypyruvate <=> D-glycerate + NAD(+) | intracellular | 1.1.1.26, 1.1.1.29, 1.1.1.79, 1.1.1.81 | BSVBI22_A0005 or BSVBI22_A0356 or MetaCyc_GJTI_3210_MONOMER or MetaCyc_GJTI_361_MONOMER | -
D-Glycerate:NADP+ 2-oxidoreductase | H(+) + 3-hydroxypyruvate + NADPH <=> D-glycerate + NADP(+) | intracellular | 1.1.1.79, 1.1.1.81, 1.1.1.92 | BSVBI22_A0005 or BSVBI22_A0356 or MetaCyc_GJTI_361_MONOMER | -
glycolate:NADP+ oxidoreductase | H(+) + NADPH + glyoxylate <=> glycolate + NADP(+) | intracellular | 1.1.1.26, 1.1.1.79 | BSVBI22_A0005 or BSVBI22_B0176 or BSVBI22_B0177 or BSVBI22_B0178 | -
Glycolate:oxygen 2-oxidoreductase | hydrogen peroxide + glyoxylate <=> glycolate + dioxygen | intracellular | 1.1.3.-, 1.1.3.15 | BSVBI22_B0176 or BSVBI22_B0177 or BSVBI22_B0178 or BSVBI22_A0005 | -
2-Phosphoglycolate phosphohydrolase | H2O + 2-phosphonatoglycolate(3-) <=> glycolate + phosphate | intracellular | 3.1.3.18 | BSVBI22_A0288 or BSVBI22_A0998 or BSVBI22_A1004 or MetaCyc_GJTI_1021_MONOMER | -
Glycolate:NAD+ oxidoreductase | H(+) + NADH(2-) + glyoxylate <=> glycolate + NAD(+) | intracellular | 1.1.1.26, 1.1.1.29, 1.1.1.79 | BSVBI22_A0005 or BSVBI22_B0176 or BSVBI22_B0177 or BSVBI22_B0178 | -
glycolate:acceptor 2-oxidoreductase | AH2 + glyoxylate <=> glycolate + an oxidized electron acceptor | intracellular | 1.1.99.14 | BSVBI22_A0005 or BSVBI22_B0176 or BSVBI22_B0177 or BSVBI22_B0178 or MetaCyc_GJTI_2405_MONOMER or MetaCyc_GJTI_2406_MONOMER or MetaCyc_GJTI_2407_MONOMER | -
glycine synthase | glycine + (6S)-5,6,7,8-tetrahydrofolate + NAD(+) <=> NADH(2-) + CO(2) + NH4(+) + (6R)-5,10-methylenetetrahydrofolate | intracellular | 1.4.4.2, 1.8.1.4, 2.1.2.10 | BSVBI22_B0718 or BSVBI22_B0719 or MetaCyc_GJTI_2953_MONOMER | -
5,10-Methylenetetrahydrofolate:glycine hydroxymethyltransferase | (6R)-5,10-methylenetetrahydrofolate + H2O + glycine <=> L-serine + (6S)-5,6,7,8-tetrahydrofolate | intracellular | 2.1.2.1 | BSVBI22_A0761 or BSVBI22_B0719 or MetaCyc_GJTI_770_MONOMER | -
L-Serine:glyoxylate aminotransferase | L-serine + glyoxylate <=> glycine + 3-hydroxypyruvate | intracellular | 2.6.1.45 | BSVBI22_A0761 | -
hydroxypyruvate aldose-ketose-isomerase | 3-hydroxypyruvate <=> 2-hydroxy-3-oxopropanoate | intracellular | 5.3.1.22 | BSVBI22_B0146 or MetaCyc_GJTI_2375_MONOMER | -
10-Formyltetrahydrofolate amidohydrolase | H2O + 10-formyltetrahydrofolate(2-) <=> H(+) + formate + (6S)-5,6,7,8-tetrahydrofolate | intracellular | 3.5.1.10 | BSVBI22_B0900 or MetaCyc_GJTI_3136_MONOMER | -
N-Formyl-L-glutamate amidohydrolase | formate + L-glutamate <=> N-formyl-L-glutamate(2-) + H2O | intracellular | 3.5.1.68 | MetaCyc_GJTI_3158_MONOMER | -
L-Glutamate:ammonia ligase (ADP-forming) | H(+) + L-glutamine zwitterion + ADP + phosphate <=> NH4(+) + ATP + L-glutamate | intracellular | 6.3.1.2 | BSVBI22_A1000 or BSVBI22_B0724 or BSVBI22_B0760 or BSVBI22_B0336 or MetaCyc_GJTI_2958_MONOMER or MetaCyc_GJTI_2994_MONOMER or MetaCyc_GJTI_1017_MONOMER | -
L-glutamate:ferredoxin oxidoreductase (transaminating) | 2 H(+) + 2 reduced ferredoxin + 2-oxoglutarate + L-glutamine zwitterion <=> 2 oxidized ferredoxin + 2 L-glutamate | intracellular | 1.4.7.1 | MetaCyc_GJTI_2283_MONOMER or MetaCyc_GJTI_2284_MONOMER | -
hydrogen-peroxide:hydrogen-peroxide oxidoreductase | 2 H2O + dioxygen <=> 2 hydrogen peroxide | intracellular | 1.11.1.21, 1.11.1.6 | BSVBI22_B0351 or MetaCyc_GJTI_2581_MONOMER | -
citrate hydro-lyase (cis-aconitate-forming) | H2O + cis-aconitate(3-) <=> citrate | intracellular | 4.2.1.3, 4.2.1.4 | BSVBI22_A0093 or MetaCyc_GJTI_94_MONOMER | -
acetyl-CoA:oxaloacetate C-acetyltransferase (thioester-hydrolysing) | H2O + acetyl-CoA(4-) + oxaloacetate <=> H(+) + CoA + citrate | intracellular | 2.3.3.1, 2.3.3.3, 4.1.3.7 | BSVBI22_A1144 or BSVBI22_B0164 or MetaCyc_GJTI_1164_MONOMER | -
Acetyl-CoA:acetyl-CoA C-acetyltransferase | CoA + acetoacetyl-CoA(4-) <=> 2 acetyl-CoA(4-) | intracellular | 2.3.1.16, 2.3.1.9 | BSVBI22_A1768 or BSVBI22_B0444 or BSVBI22_B0786 | -
(R)-Methylmalonyl-CoA CoA-carbonylmutase | succinyl-CoA(5-) <=> (R)-methylmalonyl-CoA(5-) | intracellular | 5.4.99.2 | BSVBI22_A1186 | -
Methylmalonyl-CoA epimerase | (R)-methylmalonyl-CoA(5-) <=> (S)-methylmalonyl-CoA(5-) | intracellular | 5.1.99.1 | BSVBI22_A0814 | -
Propanoyl-CoA:carbon-dioxide ligase (ADP-forming) | H(+) + (S)-methylmalonyl-CoA(5-) + ADP + phosphate <=> ATP + bicarbonate + propionyl-CoA(4-) | intracellular | 6.4.1.3 | BSVBI22_A1185 | -
(2S)-ethylmalonyl-CoA epimerase | (2S)-ethylmalonyl-CoA <=> (S)-ethylmalonyl-CoA | intracellular | 5.1.99.1 | BSVBI22_A0814 | -
(3R)-3-Hydroxybutanoyl-CoA hydro-lyase | H2O + crotonoyl-CoA(4-) <=> (R)-3-hydroxybutanoyl-CoA(4-) | intracellular | 1.1.1.36, 4.2.1.55 | - | -

Subsystem: Glyoxylate and dicarboxylate metabolism